AGORA2 Escherichia coli NCCP15647: Glyoxylate and dicarboxylate metabolism
Organism: Escherichia coli NCCP15647
20 reactions and 42 genes.

reaction | equation | compartment | EC | gene rule | PMID
2-Hydroxy-3-oxoadipate glyoxylate-lyase (carboxylating) | 2-Hydroxy-3-oxoadipate + Carbon dioxide <-> 2-Oxoglutarate + glyoxylate + proton | cytosol | - | WA3_RS0107115 | -
glyoxalate carboligase | 2 glyoxylate + proton -> 2-Hydroxy-3-oxopropanoate + Carbon dioxide | cytosol | 4.1.1.47 | WA3_RS0110705 or WP_001096878.1 | -
hydroxypyruvate isomerase | 3-hydroxypyruvate <-> 2-Hydroxy-3-oxopropanoate | cytosol | 5.3.1.22 | WP_000943556.1 or WA3_RS0111165 or WA3_RS0110700 | -
tartronate semialdehyde reductase irreversible | 2-Hydroxy-3-oxopropanoate + proton + Nicotinamide adenine dinucleotide - reduced -> D-glycerate + Nicotinamide adenine dinucleotide | cytosol | - | (WP_001303675.1 or WA3_RS0106420 or WA3_RS0110695 or WP_000765839.1) or (WA3_RS0110695 or WP_000765839.1 or WA3_RS0106420 or WP_001303675.1) | -
Glycerate Kinase | ATP + D-glycerate -> D-Glycerate 2-phosphate + ADP + proton | cytosol | 2.7.1.165, 2.7.1.31 | WA3_RS0100595 or WP_000789751.1 or WA3_RS0120015 | -
tartronate semialdehyde reductase, NADP | 2-Hydroxy-3-oxopropanoate + proton + Nicotinamide adenine dinucleotide phosphate - reduced <-> D-glycerate + Nicotinamide adenine dinucleotide phosphate | cytosol | 1.1.1.60 | (WP_000765839.1 or WA3_RS0110695 or WA3_RS0106420 or WP_001303675.1) or (WA3_RS0106420 or WP_001303675.1 or WP_000765839.1 or WA3_RS0110695) | -
Glyoxylate Oxidase | glyoxylate + Water + Nicotinamide adenine dinucleotide -> 2 proton + Nicotinamide adenine dinucleotide - reduced + oxalate(2-) | cytosol | - | WP_000183978.1 or WP_001065574.1 or WP_001075711.1 or WP_000115948.1 or WP_000153502.1 | -
Glyoxylate synthase, reversible | Coenzyme A + proton + L-malate <-> Acetyl-CoA + glyoxylate + Water | cytosol | 2.3.3.9 | 1169663.3.1497_44.peg or 1169663.3.493_45.peg | -
Formate Dehydrogenase | Formate + Nicotinamide adenine dinucleotide -> Carbon dioxide + Nicotinamide adenine dinucleotide - reduced | cytosol | 1.2.1.2 | WA3_RS0118645 or (WA3_RS0118660 or WA3_RS0118655) or WA3_RS0118650 or WA3_RS0116235 or (WA3_RS0115730 or WA3_RS0115725) or WA3_RS0115740 or WA3_RS0115720 | -
Glycolaldehyde dehydrogenase | glycolaldehyde + Water + Nicotinamide adenine dinucleotide <-> glycolate + 2 proton + Nicotinamide adenine dinucleotide - reduced | cytosol | 1.2.1.21 | WA3_RS0103085 | -
Glycolate oxidase | glycolate + O2 -> glyoxylate + Hydrogen peroxide | cytosol | 1.1.3.15 | WP_000026117.1 or (WA3_RS0102600 and unknown gene) | -
Glycolate oxidase | glycolate + Ubiquinone-8 -> glyoxylate + Ubiquinol-8 | cytosol | 1.1.3.15 | WA3_RS0102600 and WA3_RS0102610 and WA3_RS0102605 | -
Glycolate oxidase | glycolate + Menaquinone 8 -> glyoxylate + Menaquinol 8 | cytosol | 1.1.3.15 | WA3_RS0102600 and WA3_RS0102610 and WA3_RS0102605 | -
Glycolate oxidase | 2-Demethylmenaquinone 8 + glycolate -> 2-Demethylmenaquinol 8 + glyoxylate | cytosol | 1.1.3.15 | WA3_RS0102605 and WA3_RS0102610 and WA3_RS0102600 | -
lacaldehyde reductase (S-propane-1,2-diol forming) | proton + (S)-lactaldehyde + Nicotinamide adenine dinucleotide - reduced <-> (S)-propane-1,2-diol + Nicotinamide adenine dinucleotide | cytosol | 1.1.1.77 | (WP_000013588.1 or WA3_RS0110835) or (WA3_RS0110835 or WP_000013588.1) | -
Phosphoglycolate Phosphatase | 2-phosphonatoglycolate(3-) + Water -> glycolate + hydrogenphosphate | cytosol | 3.1.3.18 | WP_001031705.1 or WA3_RS0116955 | -
(R,R)-tartrate carboxy-lyase (D-glycerate-forming), irreversible | proton + L-tartrate -> Carbon dioxide + D-glycerate | cytosol | - | WA3_RS0121625 and WA3_RS0121625 | -
L(+)-tartrate dehydratase | L-tartrate -> Water + Oxaloacetate | cytosol | 4.2.1.32 | WA3_RS0106105 or WA3_RS0106100 | -
tartrate dehydrogenase | Nicotinamide adenine dinucleotide + L-tartrate <-> proton + Nicotinamide adenine dinucleotide - reduced + Oxaloglycolate | cytosol | 1.1.1.93 | (WA3_RS0121625 and WA3_RS0121625) or (WA3_RS0121625 or WP_000978509.1) | -
meso-Tartaric acid:NAD+ oxidoreductase | Nicotinamide adenine dinucleotide + meso-Tartrate <-> proton + Nicotinamide adenine dinucleotide - reduced + Oxaloglycolate | cytosol | 1.1.1.93 | (WA3_RS0121625 and WA3_RS0121625) or (WA3_RS0121625 or WP_000978509.1) | -